One subsystem of 2572075.3 (emmamglass/PATHGENN), a genome-scale metabolic model of Campylobacter jejuni: 14 reactions and 18 genes.
The model file names no subsystems; reactions are grouped by the subsystem or pathway that their identifiers have in BiGG, VMH, KEGG or MetaCyc, so a group may be only a fragment of its pathway.
The model names genes by KEGG entries, such as cjp:A911_02455. These are probably homologs, not this organism's own genes.

1. FCLT, EC 4.99.1.1
   Protoporphyrin + Fe2+ <-> Heme + 2 H+  (cytosol)
   Genes: cjp:A911_02455

2. Ferroxidase, Iron Ii:Oxygen Oxidoreductase, EC 1.16.3.1
   O2 + 4 H+ + 4 Fe2+ <-> 4 fe3 + 2 H2O  (cytosol)
   Genes: saci:Sinac_7157 or msd:MYSTI_00116

3. (S)-4-Amino-5-oxopentanoate 4,5-aminomutase, EC 5.4.3.8
   L-Glutamate1-semialdehyde <-> 5-Aminolevulinate  (cytosol)
   Genes: cju:C8J_0800

4. 5-Aminolevulinate hydro-lyase(adding 5-aminolevulinate and, EC 4.2.1.24
   2 5-Aminolevulinate -> Porphobilinogen + 2 H2O + H+  (cytosol)
   Genes: cjj:CJJ81176_1013

5. (4-[2-carboxyethyl]-3-[carboxymethyl]pyrrol-2-yl)methyltransferase (hydrolysing), EC 2.5.1.61, 4.3.1.8
   H2O + 4 Porphobilinogen -> Hydroxymethylbilane + 4 NH3  (cytosol)
   Genes: cje:Cj0545

6. Hydroxymethylbilane hydro-lyase(cyclizing), EC 4.2.1.75
   Hydroxymethylbilane <-> H2O + UroporphyrinogenIII  (cytosol)
   Genes: cjn:ICDCCJ07001_1039

7. Uroporphyrinogen Iii Decarboxylase, EC 4.1.1.37
   UroporphyrinogenIII + 4 H+ -> 4 CO2 + CoproporphyrinogenIII  (cytosol)
   Genes: cjx:BN867_12370

8. Coproporphyrinogen-Iii:S-Adenosyl-L-Methionine Oxidoreductase(Decarboxylating), EC 1.3.98.3, 1.3.99.22
   CoproporphyrinogenIII + 2 S-Adenosyl-L-methionine <-> ProtoporphyrinogenIX + 2 5'-Deoxyadenosine + 2 CO2 + 2 L-Methionine  (cytosol)
   Genes: ccf:YSQ_02505 or cjl:PJ17_04840 or ckl:CKL_0899 or ccoh:SAMEA4530647_0698

9. RXN-10642, EC 4.1.1.37
   UroporphyrinogenI + 4 H+ -> CoproporphyrinogenI + 4 CO2  (cytosol)
   Genes: cjx:BN867_12370

10. S-Adenosyl-L-Methionine:Cobalt-Precorrin-5B (C1)-Methyltransferase, EC 2.1.1.195
   Cobalt-precorrin 5B + S-Adenosyl-L-methionine <-> Cobalt-precorrin 6 + S-Adenosyl-homocysteine + H+  (cytosol)
   Genes: fpr:FP2_02770 or fpa:FPR_29210 or pth:PTH_0951

11. S-adenosyl-L-methionine:precorrin-4 C11 methyltransferase, EC 2.1.1.133
   Precorrin 4 + S-Adenosyl-L-methionine <-> Precorrin 5 + S-Adenosyl-homocysteine + H+  (cytosol)
   Genes: tme:Tmel_0702

12. Precorrin-4 C11-Methyltransferase, EC 2.1.1.133
   Cobalt-precorrin 4 + S-Adenosyl-L-methionine <-> Cobalt-precorrin 5 + S-Adenosyl-homocysteine  (cytosol)
   Genes: tme:Tmel_0702

13. Anaerobic Cobalt Chelatase, EC 4.99.1.3
   Co2+ + Sirohydrochlorin <-> Cobalt-precorrin 2 + 2 H+  (cytosol)
   Genes: kal:KALB_1452

14. L-threonine-O-3-phosphate carboxy-lyase, EC 4.1.1.81
   L-Threonine phosphate + H+ -> (R)-1-Aminopropan-2-yl phosphate + CO2  (cytosol)
   Genes: drc:G0Q07_05775

Subsystem: Porphyrin and chlorophyll metabolism